Pseudomonas_aeruginosa_M1608_SEED_model (liaochen1988/Source_code_for_Pseudomonas_Metabolomics_Paper): Porphyrin and chlorophyll metabolism
Organism: Pseudomonas aeruginosa
29 reactions and 20 genes.
The model file names no subsystems; reactions are grouped by the subsystem or pathway that their identifiers have in BiGG, VMH, KEGG or MetaCyc, so a group may be only a fragment of its pathway.

reaction | equation | compartment | EC | gene rule | PMID
rxn03384_c0: Uroporphyrinogen I carboxy-lyase | 4 H+ + UroporphyrinogenI <=> 4 CO2 + CoproporphyrinogenI | cytosol_0 | 4.1.1.37 | fig|287.6622.peg.5538 | -
rxn00029_c0: 5 aminolevulinate hydro lyase adding 5 aminolevulinate and cyclizing porphobilinogen forming | 2 5-Aminolevulinate => 2 H2O + H+ + Porphobilinogen | cytosol_0 | 4.2.1.24 | fig|287.6622.peg.5755 | -
rxn00060_c0: porphobilinogen 4 2 carboxyethyl 3 carboxymethylpyrrol 2 ylmethyltransferase hydrolysing | H2O + 4 Porphobilinogen => 4 NH3 + Hydroxymethylbilane | cytosol_0 | 2.5.1.61, 4.3.1.8 | fig|287.6622.peg.5773 | -
rxn02264_c0: Hydroxymethylbilane hydro-lyase(cyclizing) | Hydroxymethylbilane <=> H2O + UroporphyrinogenIII | cytosol_0 | 4.2.1.75 | fig|287.6622.peg.5772 or fig|287.6622.peg.1714 | -
rxn02288_c0: Uroporphyrinogen-III carboxy-lyase | 4 H+ + UroporphyrinogenIII <=> 4 CO2 + CoproporphyrinogenIII | cytosol_0 | 4.1.1.37 | fig|287.6622.peg.5538 | -
rxn04704_c0: coproporphyrinogen III S adenosyl L methionine oxidoreductasedecarboxylating | 2 S-Adenosyl-L-methionine + CoproporphyrinogenIII <=> 2 CO2 + 2 L-Methionine + ProtoporphyrinogenIX + 2 5'-Deoxyadenosine | cytosol_0 | 1.3.98.3, 1.3.99.22 | fig|287.6622.peg.2538 | -
rxn02303_c0: Coproporphyrinogen:oxygen oxidoreductase(decarboxylating) | O2 + 2 H+ + CoproporphyrinogenIII <=> 2 H2O + 2 CO2 + ProtoporphyrinogenIX | cytosol_0 | 1.3.3.3 | fig|287.6622.peg.25 | -
rxn02304_c0: Protoporphyrinogen-IX:oxygen oxidoreductase | 3 O2 + 2 ProtoporphyrinogenIX => 2 Protoporphyrin + 6 H2O | cytosol_0 | 1.3.3.4 | unknown gene | -
rxn00224_c0: protoheme ferro lyase protoporphyrin forming | Protoporphyrin + Fe2+ <=> Heme + 2 H+ | cytosol_0 | 4.99.1.1 | fig|287.6622.peg.1040 | -
rxn04385_c0: L-threonine-O-3-phosphate carboxy-lyase | H+ + L-Threonine phosphate => CO2 + (R)-1-Aminopropan-2-yl phosphate | cytosol_0 | 4.1.1.81 | fig|287.6622.peg.2258 | -
rxn04384_c0: adenosylcobyric acid:(R)-1-aminopropan-2-yl phosphate ligase | ATP + (R)-1-Aminopropan-2-yl phosphate + Adenosylcobyric acid <=> ADP + Phosphate + H+ + Adenosyl cobinamide phosphate | cytosol_0 | 6.3.1.10 | fig|287.6622.peg.2257 | -
rxn03536_c0: Adenosyl cobinamide kinase | ATP + Adenosyl cobinamide <=> ADP + H+ + Adenosyl cobinamide phosphate | cytosol_0 | 2.7.1.156 | fig|287.6622.peg.2260 | -
rxn03537_c0: Adenosyl cobinamide phosphate guanyltransferase | GTP + Adenosyl cobinamide phosphate <=> PPi + H+ + Adenosylcobinamide-GDP | cytosol_0 | 2.7.7.62 | fig|287.6622.peg.2260 | -
rxn03538_c0: Adenosylcobalamin 5'-phosphate synthase | alpha-Ribazole + Adenosylcobinamide-GDP <=> H+ + GMP + Calomide | cytosol_0 | 2.7.8.26 | fig|287.6622.peg.2263 | -
rxn04413_c0: rxn04413 | GTP + Adenosyl cobinamide <=> GDP + H+ + Adenosyl cobinamide phosphate | cytosol_0 | 2.7.1.156 | fig|287.6622.peg.2260 | -
rxn04052_c0: precorrin-8X methylmutase | 2 H+ + Cobalt-precorrin 8 <=> Cobyrinate | cytosol_0 | 5.4.1.2, 5.4.99.60 | fig|287.6622.peg.5837 | -
rxn11650_c0: cob(II)yrinic acid-a,c-diamide:FMN oxidoreductase | FMNH2 + 2 Cob(II)yrinate diamide <=> FMN + 3 H+ + 2 Cob(I)yrinate diamide | cytosol_0 | 1.16.8.1 | fig|287.6622.peg.2256 | -
rxn03535_c0: ATP:cob(I)yrinic acid-a,c-diamide Cobeta-adenosyltransferase | ATP + H+ + Cob(I)yrinate diamide <=> Triphosphate + Adenosyl cobyrinate diamide | cytosol_0 | 2.5.1.17 | fig|287.6622.peg.2254 | -
rxn05029_c0: ATP:cobinamide Cobeta-adenosyltransferase | ATP + H+ + Cobinamide <=> Triphosphate + Adenosyl cobinamide | cytosol_0 | 2.5.1.17 | fig|287.6622.peg.2254 | -
rxn05054_c0: adenosylcobyric acid:(R)-1-aminopropan-2-ol ligase (ADP-forming) | ATP + 1-Aminopropan-2-ol + Adenosylcobyric acid <=> ADP + Phosphate + H+ + Adenosyl cobinamide | cytosol_0 | 6.3.1.10 | fig|287.6622.peg.2257 | -
rxn03540_c0: adenosylcobyric acid synthase (glutamine-hydrolysing) | 4 H2O + 4 ATP + 4 L-Glutamine + Adenosyl cobyrinate diamide <=> 4 ADP + 4 Phosphate + 4 L-Glutamate + 4 H+ + Adenosylcobyric acid | cytosol_0 | 6.3.5.10 | fig|287.6622.peg.2259 | -
rxn06937_c0: L-Glutamate:tRNA(Glu) ligase (AMP-forming) | ATP + L-Glutamate + tRNA-Glu => PPi + AMP + H+ + L-Glutamyl-tRNA-Glu | cytosol_0 | 6.1.1.17, 6.1.1.24 | fig|287.6622.peg.4089 | -
rxn06591_c0: L glutamate semialdehyde NADP oxidoreductaseL glutamyl tRNAGlu forming | NADPH + H+ + L-Glutamyl-tRNA-Glu <=> NADP + L-Glutamate1-semialdehyde + tRNA-Glu | cytosol_0 | 1.2.1.70 | fig|287.6622.peg.1029 | -
rxn02897_c0: Nicotinate nucleotide dimethylbenzimidazole phospho D ribosyltransferase | Nicotinate ribonucleotide + Dimethylbenzimidazole <=> H+ + Niacin + alpha-Ribazole 5'-phosphate | cytosol_0 | 2.4.2.21 | fig|287.6622.peg.2261 | -
rxn03150_c0: alpha-ribazole 5-phosphate phosphatase | H2O + alpha-Ribazole 5'-phosphate => Phosphate + alpha-Ribazole | cytosol_0 | 3.1.3.73 | fig|287.6622.peg.2262 | -
rxn03512_c0: Precorrin 8X 11,12-methylmutase | 3 H+ + Precorrin 8 <=> Hydrogenobyrinate | cytosol_0 | 5.4.1.2, 5.4.99.61 | fig|287.6622.peg.5837 | -
rxn00056_c0: Fe(II):oxygen oxidoreductase | 4 fe3 + 2 H2O => 4 Fe2+ + 4 H+ + O2 | cytosol_0 | 1.16.3.1 | unknown gene | -
rxn02056_c0: S-Adenosyl-L-methionine:uroporphyrin-III C-methyltransferase | Sirohydrochlorin + Fe2+ => Siroheme + 2 H+ | cytosol_0 | 4.99.1.4 | unknown gene | -
rxn02774_c0: S-Adenosyl-L-methionine:uroporphyrin-III C-methyltransferase | NAD + Precorrin 2 => 2 H+ + NADH + Sirohydrochlorin | cytosol_0 | 1.3.1.76 | unknown gene | -

Genes: fig|287.6622.peg.5538, fig|287.6622.peg.2257, fig|287.6622.peg.5773, fig|287.6622.peg.5772, fig|287.6622.peg.1714, fig|287.6622.peg.2254, fig|287.6622.peg.4089, fig|287.6622.peg.5755, fig|287.6622.peg.2258, fig|287.6622.peg.2260, fig|287.6622.peg.2259, fig|287.6622.peg.5837, fig|287.6622.peg.2538, fig|287.6622.peg.2256, fig|287.6622.peg.2262, fig|287.6622.peg.25, fig|287.6622.peg.2263, fig|287.6622.peg.2261, fig|287.6622.peg.1029, fig|287.6622.peg.1040